Glycerophospholipid metabolism in Listeria monocytogenes J0161 (part 2 of 2)
Subsystem of Listeria_monocytogenes_J0161_FSL_R2_499 (opencobra/cobratoolbox), a genome-scale metabolic model of Listeria monocytogenes J0161. It holds 164 reactions and 19 genes.

85. anteisoheptadecanoyl-Diacylglycerol kinase (IAHDGK)
   1,2-Dianteisoheptadecanoyl-sn-glycerol + ATP → ADP + proton + 1,2-dianteisoheptadecanoyl-sn-glycerol 3-phosphate (14-methyl-hexadecanoyl, anteiso-C17)  (cytosol)
   Genes: 393130.11.peg.1509

86. isotetradecanoyl-glycerol-3-phosphate O-acyltransferase (G3PATI14)
   Glycerol 3-phosphate + proton + fa1coa,Iso-C14:0 CoA Isotetradecanoyl-CoA → 1-isotetradecanoyl-sn-glycerol 3-phosphate (12-methyl-tridecanoyl, iso-C14) + Coenzyme A  (cytosol)
   Genes: 393130.11.peg.1328 and (393130.11.peg.1856 or 393130.11.peg.1857)

87. isotetradecanoyl-1-acylglycerol-3-phosphate O-acyltransferase (ACOAAGPATI14)
   1-isotetradecanoyl-sn-glycerol 3-phosphate (12-methyl-tridecanoyl, iso-C14) + fa1coa,Iso-C14:0 CoA Isotetradecanoyl-CoA → Coenzyme A + proton + 1,2-diisotetradecanoyl-sn-glycerol 3-phosphate (12-methyl-tridecanoyl, iso-C14)  (cytosol)
   Genes: 393130.11.peg.1694

88. isotetradecanoyl-phosphatidate cytidylyltransferase (DASYNI14)
   CTP + proton + 1,2-diisotetradecanoyl-sn-glycerol 3-phosphate (12-methyl-tridecanoyl, iso-C14) → CDP-1,2-diisotetradecanoylglycerol (12-methyl-tridecanoyl, iso-C14) + Diphosphate  (cytosol)
   Genes: 393130.11.peg.1361

89. isotetradecanoyl-CDPdiacylglycerolsn-glycerol-3-phosphate 3-phosphatidyltransferase (PGSAI14)
   CDP-1,2-diisotetradecanoylglycerol (12-methyl-tridecanoyl, iso-C14) + Glycerol 3-phosphate → CMP + proton + Phosphatidylglycerophosphate (12-methyltridecanoyl, iso-C14)  (cytosol)
   Genes: 393130.11.peg.1440

90. isopentadecanoyl-glycerol-3-phosphate O-acyltransferase (G3PATI15)
   Glycerol 3-phosphate + proton + fa3coa,Iso-C15:0 CoA Isopentadecanoyl-CoA → 1-isopentadecanoyl-sn-glycerol 3-phosphate (13-methyl-tetradecanoyl, iso-C15) + Coenzyme A  (cytosol)
   Genes: 393130.11.peg.1328 and (393130.11.peg.1856 or 393130.11.peg.1857)

91. isopentadecanoyl-1-acylglycerol-3-phosphate O-acyltransferase (ACOAAGPATI15)
   1-isopentadecanoyl-sn-glycerol 3-phosphate (13-methyl-tetradecanoyl, iso-C15) + fa3coa,Iso-C15:0 CoA Isopentadecanoyl-CoA → Coenzyme A + proton + 1,2-diisopentadecanoyl-sn-glycerol 3-phosphate (13-methyl-tetradecanoyl, iso-C15)  (cytosol)
   Genes: 393130.11.peg.1694

92. isopentadecanoyl-phosphatidate cytidylyltransferase (DASYNI15)
   CTP + proton + 1,2-diisopentadecanoyl-sn-glycerol 3-phosphate (13-methyl-tetradecanoyl, iso-C15) → CDP-1,2-diisopentadecanoylglycerol (13-methyl-tetradecanoyl, iso-C15) + Diphosphate  (cytosol)
   Genes: 393130.11.peg.1361

93. isopentadecanoyl-CDPdiacylglycerolsn-glycerol-3-phosphate 3-phosphatidyltransferase (PGSAI15)
   CDP-1,2-diisopentadecanoylglycerol (13-methyl-tetradecanoyl, iso-C15) + Glycerol 3-phosphate → CMP + proton + Phosphatidylglycerophosphate (13-methyltetradecanoyl, iso-C15)  (cytosol)
   Genes: 393130.11.peg.1440

94. isohexadecanoyl-glycerol-3-phosphate O-acyltransferase (G3PATI16)
   Glycerol 3-phosphate + proton + fa6coa,Iso-C16:0 CoA Isohexadecanoyl-CoA → 1-isohexadecanoyl-sn-glycerol 3-phosphate (14-methyl-pentadecanoyl, iso-C16) + Coenzyme A  (cytosol)
   Genes: 393130.11.peg.1328 and (393130.11.peg.1856 or 393130.11.peg.1857)

95. isohexadecanoyl-1-acylglycerol-3-phosphate O-acyltransferase (ACOAAGPATI16)
   1-isohexadecanoyl-sn-glycerol 3-phosphate (14-methyl-pentadecanoyl, iso-C16) + fa6coa,Iso-C16:0 CoA Isohexadecanoyl-CoA → Coenzyme A + proton + 1,2-diisohexadecanoyl-sn-glycerol 3-phosphate (14-methyl-pentadecanoyl, iso-C16)  (cytosol)
   Genes: 393130.11.peg.1694

96. isohexadecanoyl-phosphatidate cytidylyltransferase (DASYNI16)
   CTP + proton + 1,2-diisohexadecanoyl-sn-glycerol 3-phosphate (14-methyl-pentadecanoyl, iso-C16) → CDP-1,2-diisohexadecanoylglycerol (14-methyl-pentadecanoyl, iso-C16) + Diphosphate  (cytosol)
   Genes: 393130.11.peg.1361

97. isohexadecanoyl-CDPdiacylglycerolsn-glycerol-3-phosphate 3-phosphatidyltransferase (PGSAI16)
   CDP-1,2-diisohexadecanoylglycerol (14-methyl-pentadecanoyl, iso-C16) + Glycerol 3-phosphate → CMP + proton + Phosphatidylglycerophosphate (14-methylpentadecanoyl, iso-C16)  (cytosol)
   Genes: 393130.11.peg.1440

98. isoheptadecanoyl-glycerol-3-phosphate O-acyltransferase (G3PATI17)
   Glycerol 3-phosphate + fa11coa, Iso-C17:0 CoA Isoheptadecanoyl-CoA → 1-isoheptadecanoyl-sn-glycerol 3-phosphate (15-methyl-hexadecanoyl, iso-C17) + Coenzyme A  (cytosol)
   Genes: 393130.11.peg.1328 and (393130.11.peg.1856 or 393130.11.peg.1857)

99. isoheptadecanoyl-1-acylglycerol-3-phosphate O-acyltransferase (ACOAAGPATI17)
   1-isoheptadecanoyl-sn-glycerol 3-phosphate (15-methyl-hexadecanoyl, iso-C17) + fa11coa, Iso-C17:0 CoA Isoheptadecanoyl-CoA → Coenzyme A + 1,2-diisoheptadecanoyl-sn-glycerol 3-phosphate (15-methyl-hexadecanoyl, iso-C17)  (cytosol)
   Genes: 393130.11.peg.1694

100. isoheptadecanoyl-phosphatidate cytidylyltransferase (DASYNI17)
   CTP + proton + 1,2-diisoheptadecanoyl-sn-glycerol 3-phosphate (15-methyl-hexadecanoyl, iso-C17) → CDP-1,2-diisoheptadecanoylglycerol (15-methyl-hexadecanoyl, iso-C17) + Diphosphate  (cytosol)
   Genes: 393130.11.peg.1361

101. isoheptadecanoyl-CDPdiacylglycerolsn-glycerol-3-phosphate 3-phosphatidyltransferase (PGSAI17)
   CDP-1,2-diisoheptadecanoylglycerol (15-methyl-hexadecanoyl, iso-C17) + Glycerol 3-phosphate → CMP + proton + Phosphatidylglycerophosphate (15-methyl-hexadecanoyl, iso-C17)  (cytosol)
   Genes: 393130.11.peg.1440

102. isoheptadecanoyl-Phosphatidylglycerophosphate phosphohydrolase (PGPPI17)
   Water + Phosphatidylglycerophosphate (15-methyl-hexadecanoyl, iso-C17) → Phosphatidylglycerol (15-methyl-hexadecanoyl, iso-C17) + hydrogenphosphate  (cytosol)

103. isoheptadecanoyl-CDPdiacylglycerol-serine O-phosphatidyltransferase (PSSAI17)
   CDP-1,2-diisoheptadecanoylglycerol (15-methyl-hexadecanoyl, iso-C17) + L-serine → CMP + proton + Phosphatidylserine (15-methyl-hexadecanoyl, iso-C17)  (cytosol)

104. isoheptadecanoyl-phosphatidylserine decarboxylase (PSDI17)
   proton + Phosphatidylserine (15-methyl-hexadecanoyl, iso-C17) → carbon dioxide + Phosphatidylethanolamine (15-methyl-hexadecanoyl, iso-C17)  (cytosol)

105. isoheptadecanoyl-phosphatidic acid phosphatase (PAI17P)
   Water + 1,2-diisoheptadecanoyl-sn-glycerol 3-phosphate (15-methyl-hexadecanoyl, iso-C17) → 1,2-Diisoheptadecanoyl-sn-glycerol + hydrogenphosphate  (cytosol)

106. isoheptadecanoyl-Diacylglycerol kinase (IHDGK)
   1,2-Diisoheptadecanoyl-sn-glycerol + ATP → ADP + proton + 1,2-diisoheptadecanoyl-sn-glycerol 3-phosphate (15-methyl-hexadecanoyl, iso-C17)  (cytosol)
   Genes: 393130.11.peg.1509

107. glycerol-3-phosphate cytidylyltransferase (G3PCT), EC 2.7.7.39
   CTP + Glycerol 3-phosphate + proton → CDPglycerol + Diphosphate  (cytosol)
   Genes: 393130.11.peg.1145

108. Glycerol-3-Phosphate Dehydrogenase (NAD) (G3PD1), EC 1.1.1.8, 1.1.1.94
   Glycerol 3-phosphate + Nicotinamide adenine dinucleotide ⇌ Dihydroxyacetone phosphate + proton + Nicotinamide adenine dinucleotide - reduced  (cytosol)
   Genes: 393130.11.peg.1985

109. glycerol-3-phosphate dehydrogenase (NADP) (G3PD2), EC 1.1.1.94
   Glycerol 3-phosphate + Nicotinamide adenine dinucleotide phosphate ⇌ Dihydroxyacetone phosphate + proton + Nicotinamide adenine dinucleotide phosphate - reduced  (cytosol)
   Genes: 393130.11.peg.1985

110. glycerol 3 phosphate dehydrogenase FAD (G3PD8)
   Flavin adenine dinucleotide oxidized + Glycerol 3-phosphate ⇌ Dihydroxyacetone phosphate + Flavin adenine dinucleotide reduced  (cytosol)
   Genes: 393130.11.peg.1337

111. glycerol-3-phosphate dehydrogenase (ubiquinone-8) (G3PD5)
   Glycerol 3-phosphate + Ubiquinone-8 → Dihydroxyacetone phosphate + Ubiquinol-8  (cytosol)
   Genes: 393130.11.peg.1337

112. glycerol-3-phosphate dehydrogenase (menaquinone-8) (G3PD6)
   Glycerol 3-phosphate + Menaquinone 8 → Dihydroxyacetone phosphate + Menaquinol 8  (cytosol)
   Genes: 393130.11.peg.1337

113. glycerol-3-phosphate dehydrogenase (demethylmenaquinone-8) (G3PD7), EC 1.1.99.5
   2-Demethylmenaquinone 8 + Glycerol 3-phosphate → 2-Demethylmenaquinol 8 + Dihydroxyacetone phosphate  (cytosol)
   Genes: 393130.11.peg.1337

114. Phosphatidylserine syntase (n-C18:0) (PSSA180), EC 2.7.8.8
   CDP-1,2-dioctadecanoylglycerol + L-serine → CMP + proton + phosphatidylserine (dioctadecanoyl, n-C18:0)  (cytosol)

115. Phosphatidylserine decarboxylase (n-C18:0) (PSD180), EC 4.1.1.65
   proton + phosphatidylserine (dioctadecanoyl, n-C18:0) → carbon dioxide + phosphatidylethanolamine (dioctadecanoyl, n-C18:0)  (cytosol)

116. apolipoprotein N acyl transferase (APAT)
   Acetyl-CoA + Water + 2,3,4,5-Tetrahydrodipicolinate ⇌ N Acetyl L 2 amino 6 oxopimelate + Coenzyme A  (cytosol)
   Genes: 393130.11.peg.1064

117. diacylglycerol kinase (n-C12:0) (DAGK120)
   1,2-Diacyl-sn-glycerol (didodecanoyl, n-C12:0) + ATP → ADP + proton + 1,2-didodecanoyl-sn-glycerol 3-phosphate  (cytosol)
   Genes: 393130.11.peg.1509

118. diacylglycerol kinase (n-C14:0) (DAGK140)
   1,2-Diacyl-sn-glycerol (ditetradecanoyl, n-C14:0) + ATP → ADP + proton + 1,2-ditetradecanoyl-sn-glycerol 3-phosphate  (cytosol)
   Genes: 393130.11.peg.1509

119. diacylglycerol kinase (n-C14:1) (DAGK141)
   1,2-Diacyl-sn-glycerol (ditetradec-7-enoyl, n-C14:1) + ATP → ADP + proton + 1,2-ditetradec-7-enoyl-sn-glycerol 3-phosphate  (cytosol)
   Genes: 393130.11.peg.1509

120. diacylglycerol kinase (n-C16:0) (DAGK160), EC 2.7.1.107
   1,2-Diacyl-sn-glycerol (dihexadecanoyl, n-C16:0) + ATP → ADP + proton + 1,2-dihexadecanoyl-sn-glycerol 3-phosphate  (cytosol)
   Genes: 393130.11.peg.1509

121. diacylglycerol kinase (n-C16:1) (DAGK161)
   1,2-Diacyl-sn-glycerol (dihexadec-9-enoyl, n-C16:1) + ATP → ADP + proton + 1,2-dihexadec-9-enoyl-sn-glycerol 3-phosphate  (cytosol)
   Genes: 393130.11.peg.1509

122. diacylglycerol kinase (n-C18:1) (DAGK181)
   1,2-Diacyl-sn-glycerol (dioctadec-11-enoyl, n-C18:1) + ATP → ADP + proton + 1,2-dioctadec-11-enoyl-sn-glycerol 3-phosphate  (cytosol)
   Genes: 393130.11.peg.1509

123. Glycerophosphodiester Phosphodiesterase (Glycerophosphocholine) (GPDDA1), EC 3.1.4.2, 3.1.4.46
   sn-Glycero-3-phosphocholine + Water → Choline + Glycerol 3-phosphate + proton  (cytosol)
   Genes: 393130.11.peg.659 or 393130.11.peg.1336

124. anteisopentadecanoyl-Diacylglycerol kinase (IAPDGK)
   1,2-Dianteisopentadecanoyl-sn-glycerol + ATP → ADP + proton + 1,2-dianteisopentadecanoyl-sn-glycerol 3-phosphate (12-methyl-tetradecanoyl, anteiso-C15)  (cytosol)
   Genes: 393130.11.peg.1509

125. isohexadecanoyl-Diacylglycerol kinase (IHXDGK)
   1,2-Diisohexadecanoyl-sn-glycerol + ATP → ADP + proton + 1,2-diisohexadecanoyl-sn-glycerol 3-phosphate (14-methyl-pentadecanoyl, iso-C16)  (cytosol)
   Genes: 393130.11.peg.1509

126. isopentadecanoyl-Diacylglycerol kinase (IPDGK)
   1,2-Diisopentadecanoyl-sn-glycerol + ATP → ADP + proton + 1,2-diisopentadecanoyl-sn-glycerol 3-phosphate (13-methyl-tetradecanoyl, iso-C15)  (cytosol)
   Genes: 393130.11.peg.1509

127. isotetradecanoyl-Diacylglycerol kinase (ITDGK)
   1,2-Diisotetradecanoyl-sn-glycerol + ATP → ADP + proton + 1,2-diisotetradecanoyl-sn-glycerol 3-phosphate (12-methyl-tridecanoyl, iso-C14)  (cytosol)
   Genes: 393130.11.peg.1509

128. Lysophospholipase L1 (2-acylglycerophosphoethanolamine, n-C12:0) (LPLIPAL1E120)
   1-Acyl-sn-glycero-3-phosphoethanolamine (n-C12:0) + Water → laurate + sn-Glycero-3-phosphoethanolamine + proton  (cytosol)
   Genes: 393130.11.peg.1303

129. Glycerophosphodiester phosphodiesterase (Glycerophosphoethanolamine) (GPDDA2), EC 3.1.4.2, 3.1.4.46
   sn-Glycero-3-phosphoethanolamine + Water → Ethanolamine + Glycerol 3-phosphate + proton  (cytosol)
   Genes: 393130.11.peg.659 or 393130.11.peg.1336

130. Lysophospholipase L1 (2-acylglycerophosphoethanolamine, n-C14:0) (LPLIPAL1E140)
   1-Acyl-sn-glycero-3-phosphoethanolamine (n-C14:0) + Water → sn-Glycero-3-phosphoethanolamine + proton + tetradecanoate (n-C14:0)  (cytosol)
   Genes: 393130.11.peg.1303

131. Lysophospholipase L1 (2-acylglycerophosphoethanolamine, n-C14:1) (LPLIPAL1E141)
   1-Acyl-sn-glycero-3-phosphoethanolamine (n-C14:1) + Water → sn-Glycero-3-phosphoethanolamine + proton + tetradecenoate (n-C14:1)  (cytosol)
   Genes: 393130.11.peg.1303

132. Lysophospholipase L1 (2-acylglycerophosphoethanolamine, n-C16:0) (LPLIPAL1E160)
   1-Acyl-sn-glycero-3-phosphoethanolamine (n-C16:0) + Water → sn-Glycero-3-phosphoethanolamine + proton + Hexadecanoate (n-C16:0)  (cytosol)
   Genes: 393130.11.peg.1303

133. Lysophospholipase L1 (2-acylglycerophosphoethanolamine, n-C16:1) (LPLIPAL1E161)
   1-Acyl-sn-glycero-3-phosphoethanolamine (n-C16:1) + Water → sn-Glycero-3-phosphoethanolamine + proton + Hexadecenoate (n-C16:1)  (cytosol)
   Genes: 393130.11.peg.1303

134. Lysophospholipase L1 (2-acylglycerophosphoethanolamine, n-C18:0) (LPLIPAL1E180)
   1-Acyl-sn-glycero-3-phosphoethanolamine (n-C18:0) + Water → sn-Glycero-3-phosphoethanolamine + proton + octadecanoate (n-C18:0)  (cytosol)
   Genes: 393130.11.peg.1303

135. Lysophospholipase L1 (2-acylglycerophosphoethanolamine, n-C18:1) (LPLIPAL1E181)
   1-Acyl-sn-glycero-3-phosphoethanolamine (n-C18:1) + Water → sn-Glycero-3-phosphoethanolamine + proton + octadecenoate (n-C18:1)  (cytosol)
   Genes: 393130.11.peg.1303

136. Lysophospholipase L1 (2-acylglycerophosphoglycerol, n-C12:0) (LPLIPAL1G120)
   1-Acyl-sn-glycero-3-phosphoglycerol (n-C12:0) + Water → laurate + Glycerophosphoglycerol + proton  (cytosol)
   Genes: 393130.11.peg.1303

137. Glycerophosphodiester phosphodiesterase (Glycerophosphoglycerol) (GPDDA4), EC 3.1.4.46
   Glycerophosphoglycerol + Water → Glycerol 3-phosphate + Glycerol + proton  (cytosol)
   Genes: 393130.11.peg.659 or 393130.11.peg.1336

138. Lysophospholipase L1 (2-acylglycerophosphoglycerol, n-C14:0) (LPLIPAL1G140)
   1-Acyl-sn-glycero-3-phosphoglycerol (n-C14:0) + Water → Glycerophosphoglycerol + proton + tetradecanoate (n-C14:0)  (cytosol)
   Genes: 393130.11.peg.1303

139. Lysophospholipase L1 (2-acylglycerophosphoglycerol, n-C14:1) (LPLIPAL1G141)
   1-Acyl-sn-glycero-3-phosphoglycerol (n-C14:1) + Water → Glycerophosphoglycerol + proton + tetradecenoate (n-C14:1)  (cytosol)
   Genes: 393130.11.peg.1303

140. Lysophospholipase L1 (2-acylglycerophosphoglycerol, n-C16:0) (LPLIPAL1G160)
   1-Acyl-sn-glycero-3-phosphoglycerol (n-C16:0) + Water → Glycerophosphoglycerol + proton + Hexadecanoate (n-C16:0)  (cytosol)
   Genes: 393130.11.peg.1303

141. Lysophospholipase L1 (2-acylglycerophosphoglycerol, n-C16:1) (LPLIPAL1G161)
   1-Acyl-sn-glycero-3-phosphoglycerol (n-C16:1) + Water → Glycerophosphoglycerol + proton + Hexadecenoate (n-C16:1)  (cytosol)
   Genes: 393130.11.peg.1303

142. Lysophospholipase L1 (2-acylglycerophosphoglycerol, n-C18:0) (LPLIPAL1G180)
   1-Acyl-sn-glycero-3-phosphoglycerol (n-C18:0) + Water → Glycerophosphoglycerol + proton + octadecanoate (n-C18:0)  (cytosol)
   Genes: 393130.11.peg.1303

143. Lysophospholipase L1 (2-acylglycerophosphoglycerol, n-C18:1) (LPLIPAL1G181)
   1-Acyl-sn-glycero-3-phosphoglycerol (n-C18:1) + Water → Glycerophosphoglycerol + proton + octadecenoate (n-C18:1)  (cytosol)
   Genes: 393130.11.peg.1303

144. Lysophospholipase L2 (2-acylglycerophosphotidate, n-C12:0) (LPLIPAL2A120), EC 3.1.1.5
   2-dodecanoyl-sn-glycerol 3-phosphate + Water → laurate + Glycerol 3-phosphate + 2 proton  (cytosol)
   Genes: 393130.11.peg.1303

145. Lysophospholipase L2 (2-acylglycerophosphotidate, n-C14:0) (LPLIPAL2A140), EC 3.1.1.5
   2-tetradecanoyl-sn-glycerol 3-phosphate + Water → Glycerol 3-phosphate + 2 proton + tetradecanoate (n-C14:0)  (cytosol)
   Genes: 393130.11.peg.1303

146. Lysophospholipase L2 (2-acylglycerophosphotidate, n-C14:1) (LPLIPAL2A141), EC 3.1.1.5
   2-tetradec-7-enoyl-sn-glycerol 3-phosphate + Water → Glycerol 3-phosphate + 2 proton + tetradecenoate (n-C14:1)  (cytosol)
   Genes: 393130.11.peg.1303

147. Lysophospholipase L2 (2-acylglycerophosphotidate, n-C16:0) (LPLIPAL2A160), EC 3.1.1.5
   2-hexadecanoyl-sn-glycerol 3-phosphate + Water → Glycerol 3-phosphate + 2 proton + Hexadecanoate (n-C16:0)  (cytosol)
   Genes: 393130.11.peg.1303

148. Lysophospholipase L2 (2-acylglycerophosphotidate, n-C16:1) (LPLIPAL2A161)
   2-hexadec-9-enoyl-sn-glycerol 3-phosphate + Water → Glycerol 3-phosphate + 2 proton + Hexadecenoate (n-C16:1)  (cytosol)
   Genes: 393130.11.peg.1303

149. Lysophospholipase L2 (2-acylglycerophosphotidate, n-C18:0) (LPLIPAL2A180), EC 3.1.1.5
   2-octadecanoyl-sn-glycerol 3-phosphate + Water → Glycerol 3-phosphate + 2 proton + octadecanoate (n-C18:0)  (cytosol)
   Genes: 393130.11.peg.1303

150. Lysophospholipase L2 (2-acylglycerophosphotidate, n-C18:1) (LPLIPAL2A181)
   2-octadec-11-enoyl-sn-glycerol 3-phosphate + Water → Glycerol 3-phosphate + 2 proton + octadecenoate (n-C18:1)  (cytosol)
   Genes: 393130.11.peg.1303

151. Lysophospholipase L2 (2-acylglycerophosphoethanolamine, n-C12:0) (LPLIPAL2E120)
   2-Acyl-sn-glycero-3-phosphoethanolamine (n-C12:0) + Water → laurate + sn-Glycero-3-phosphoethanolamine + proton  (cytosol)
   Genes: 393130.11.peg.1303

152. Lysophospholipase L2 (2-acylglycerophosphoethanolamine, n-C14:0) (LPLIPAL2E140)
   2-Acyl-sn-glycero-3-phosphoethanolamine (n-C14:0) + Water → sn-Glycero-3-phosphoethanolamine + proton + tetradecanoate (n-C14:0)  (cytosol)
   Genes: 393130.11.peg.1303

153. Lysophospholipase L2 (2-acylglycerophosphoethanolamine, n-C14:1) (LPLIPAL2E141)
   2-Acyl-sn-glycero-3-phosphoethanolamine (n-C14:1) + Water → sn-Glycero-3-phosphoethanolamine + proton + tetradecenoate (n-C14:1)  (cytosol)
   Genes: 393130.11.peg.1303

154. Lysophospholipase L2 (2-acylglycerophosphoethanolamine, n-C16:0) (LPLIPAL2E160), EC 3.1.1.5
   2-Acyl-sn-glycero-3-phosphoethanolamine (n-C16:0) + Water → sn-Glycero-3-phosphoethanolamine + proton + Hexadecanoate (n-C16:0)  (cytosol)
   Genes: 393130.11.peg.1303

155. Lysophospholipase L2 (2-acylglycerophosphoethanolamine, n-C16:1) (LPLIPAL2E161)
   2-Acyl-sn-glycero-3-phosphoethanolamine (n-C16:1) + Water → sn-Glycero-3-phosphoethanolamine + proton + Hexadecenoate (n-C16:1)  (cytosol)
   Genes: 393130.11.peg.1303

156. Lysophospholipase L2 (2-acylglycerophosphoethanolamine, n-C18:0) (LPLIPAL2E180), EC 3.1.1.5
   2-Acyl-sn-glycero-3-phosphoethanolamine (n-C18:0) + Water → sn-Glycero-3-phosphoethanolamine + proton + octadecanoate (n-C18:0)  (cytosol)
   Genes: 393130.11.peg.1303

157. Lysophospholipase L2 (2-acylglycerophosphoethanolamine, n-C18:1) (LPLIPAL2E181)
   2-Acyl-sn-glycero-3-phosphoethanolamine (n-C18:1) + Water → sn-Glycero-3-phosphoethanolamine + proton + octadecenoate (n-C18:1)  (cytosol)
   Genes: 393130.11.peg.1303

158. Lysophospholipase L2 (2-acylglycerophosphoglycerol, n-C12:0) (LPLIPAL2G120)
   2-Acyl-sn-glycero-3-phosphoglycerol (n-C12:0) + Water → laurate + Glycerophosphoglycerol + proton  (cytosol)
   Genes: 393130.11.peg.1303

159. Lysophospholipase L2 (2-acylglycerophosphoglycerol, n-C14:0) (LPLIPAL2G140)
   2-Acyl-sn-glycero-3-phosphoglycerol (n-C14:0) + Water → Glycerophosphoglycerol + proton + tetradecanoate (n-C14:0)  (cytosol)
   Genes: 393130.11.peg.1303

160. Lysophospholipase L2 (2-acylglycerophosphoglycerol, n-C14:1) (LPLIPAL2G141)
   2-Acyl-sn-glycero-3-phosphoglycerol (n-C14:1) + Water → Glycerophosphoglycerol + proton + tetradecenoate (n-C14:1)  (cytosol)
   Genes: 393130.11.peg.1303

161. Lysophospholipase L2 (2-acylglycerophosphoglycerol, n-C16:0) (LPLIPAL2G160)
   2-Acyl-sn-glycero-3-phosphoglycerol (n-C16:0) + Water → Glycerophosphoglycerol + proton + Hexadecanoate (n-C16:0)  (cytosol)
   Genes: 393130.11.peg.1303

162. Lysophospholipase L2 (2-acylglycerophosphoglycerol, n-C16:1) (LPLIPAL2G161)
   2-Acyl-sn-glycero-3-phosphoglycerol (n-C16:1) + Water → Glycerophosphoglycerol + proton + Hexadecenoate (n-C16:1)  (cytosol)
   Genes: 393130.11.peg.1303

163. Lysophospholipase L2 (2-acylglycerophosphoglycerol, n-C18:0) (LPLIPAL2G180)
   2-Acyl-sn-glycero-3-phosphoglycerol (n-C18:0) + Water → Glycerophosphoglycerol + proton + octadecanoate (n-C18:0)  (cytosol)
   Genes: 393130.11.peg.1303

164. Lysophospholipase L2 (2-acylglycerophosphoglycerol, n-C18:1) (LPLIPAL2G181)
   2-Acyl-sn-glycero-3-phosphoglycerol (n-C18:1) + Water → Glycerophosphoglycerol + proton + octadecenoate (n-C18:1)  (cytosol)
   Genes: 393130.11.peg.1303